One subsystem of KBase model GCF_000025305.1, a genome-scale metabolic model of Acidaminococcus fermentans DSM 20731: 4 reactions and 6 genes.
The model file names no subsystems; reactions are grouped by the subsystem or pathway that their identifiers have in BiGG, VMH, KEGG or MetaCyc, so a group may be only a fragment of its pathway.

1. dTTP:alpha-D-glucose-1-phosphate thymidylyltransferase, EC 2.7.7.24
   Glucose-1-phosphate + TTP <-> PPi + dTDPglucose  (cytosol)
   Genes: rfbA [ACFER_RS03025]

2. dTDPglucose 4,6-hydro-lyase, EC 4.2.1.46
   dTDPglucose -> H2O + dTDP-4-oxo-6-deoxy-D-glucose  (cytosol)
   Genes: rfbB [ACFER_RS03035] and ACFER_RS03925 and ACFER_RS02640

3. dTDP-4-dehydro-6-deoxy-D-glucose 3,5-epimerase, EC 5.1.3.13
   dTDP-4-oxo-6-deoxy-D-glucose <-> dTDP-4-oxo-L-rhamnose  (cytosol)
   Genes: rfbC [ACFER_RS03045]

4. dTDP-6-deoxy-L-mannose:NADP+ 4-oxidoreductase, EC 1.1.1.133
   NADP + dTDP-rhamnose <-> NADPH + H+ + dTDP-4-oxo-L-rhamnose  (cytosol)
   Genes: rfbD [ACFER_RS03040]

Subsystem: Streptomycin biosynthesis